Glycerophospholipid metabolism in Staphylococcus aureus M0415 (part 1 of 2)
Subsystem of AGORA2 Staphylococcus aureus M0415, a genome-scale metabolic model of Staphylococcus aureus M0415, version 2.01. It holds 160 reactions and 22 genes.

1. 14-methyl-hexa-decanoyl-ACP[acyl-carrier-protein] transferase (AIHPDCOATA), EC 2.3.1.180
   14-methyl-hexa-decanoyl-ACP + Coenzyme A ⇌ acyl carrier protein + fa12coa,Anteiso-C17:0 CoA Anteisoheptadecanoyl-CoA  (cytosol)
   Genes: B963_RS13585

2. 2-methylbutanoyl-CoA[acyl-carrier-protein] transferase (2MBCOATA), EC 2.3.1.180
   2-methylbutanoyl-CoA(4-) + acyl carrier protein ⇌ 2-methylbutanoyl-ACP,2-methylbutyryl-ACP + Coenzyme A  (cytosol)
   Genes: B963_RS13585

3. 12-methyl-tetra-decanoyl-ACP[acyl-carrier-protein] transferase (AIPDCOATA), EC 2.3.1.180
   12-methyl-tetra-decanoyl-ACP + Coenzyme A ⇌ acyl carrier protein + fa4coa,Anteiso-C15:0 CoA Anteisopentadecanoyl-CoA  (cytosol)
   Genes: B963_RS13585

4. 2-methylpropionyl-CoA[acyl-carrier-protein] transferase (IBCOATA), EC 2.3.1.180
   acyl carrier protein + isobutyryl-CoA(4-) ⇌ 2-methylpropionyl-ACP,isobutyryl-ACP + Coenzyme A  (cytosol)
   Genes: B963_RS13585

5. 14-methyl-pentadecanoyl-ACP[acyl-carrier-protein] transferase (IHDCOATA), EC 2.3.1.180
   14-methyl-pentadecanoyl-ACP + Coenzyme A ⇌ acyl carrier protein + fa6coa,Iso-C16:0 CoA Isohexadecanoyl-CoA  (cytosol)
   Genes: B963_RS13585

6. 15-methyl-hexa-decanoyl-ACP[acyl-carrier-protein] transferase (IHPDCOATA), EC 2.3.1.180
   15-methyl-hexa-decanoyl-ACP + Coenzyme A ⇌ acyl carrier protein + fa11coa, Iso-C17:0 CoA Isoheptadecanoyl-CoA  (cytosol)
   Genes: B963_RS13585

7. 13-methyl-tetra-decanoyl-ACP[acyl-carrier-protein] transferase (IPDCOATA), EC 2.3.1.180
   13-methyl-tetra-decanoyl-ACP + Coenzyme A ⇌ acyl carrier protein + fa3coa,Iso-C15:0 CoA Isopentadecanoyl-CoA  (cytosol)
   Genes: B963_RS13585

8. 12-methyl-tridecanoyl-ACP[acyl-carrier-protein] transferase (ITDCOATA), EC 2.3.1.180
   12-methyl-tridecanoyl-ACP + Coenzyme A ⇌ acyl carrier protein + fa1coa,Iso-C14:0 CoA Isotetradecanoyl-CoA  (cytosol)
   Genes: B963_RS13585

9. 3-methylbutanoyl-CoA[acyl-carrier-protein] transferase (IVCOATA), EC 2.3.1.180
   acyl carrier protein + Isovaleryl-CoA ⇌ 3-methylbutanoyl-ACP,isovaleryl-ACP + Coenzyme A  (cytosol)
   Genes: B963_RS13585

10. hexadecanoyl-ACP[acyl-carrier-protein] transferase (PMTCOATA), EC 2.3.1.180
   Coenzyme A + Palmitoyl-ACP (n-C16:0ACP) ⇌ acyl carrier protein + Palmitoyl-CoA (n-C16:0CoA)  (cytosol)
   Genes: B963_RS13585

11. stearyl-ACP[acyl-carrier-protein] transferase (STCOATA), EC 2.3.1.180
   Coenzyme A + Octadecanoyl-ACP (n-C18:0ACP) ⇌ acyl carrier protein + Stearoyl-CoA (n-C18:0CoA)  (cytosol)
   Genes: B963_RS13585

12. tetradecanoyl-ACP[acyl-carrier-protein] transferase (TDCOATA), EC 2.3.1.180
   Coenzyme A + Myristoyl-ACP (n-C14:0ACP) ⇌ acyl carrier protein + Tetradecanoyl-CoA (n-C14:0CoA)  (cytosol)
   Genes: B963_RS13585

13. myristoyl-1-acylglycerol-3-phosphate O-acyltransferase (ACOAAGPAT140), EC 2.3.1.51
   1-tetradecanoyl-sn-glycerol 3-phosphate + Tetradecanoyl-CoA (n-C14:0CoA) → Coenzyme A + 1,2-ditetradecanoyl-sn-glycerol 3-phosphate  (cytosol)
   Genes: B963_RS15985

14. CDP-diacylglycerol synthetase (n-C14:0) (DASYN140), EC 2.7.7.41
   CTP + proton + 1,2-ditetradecanoyl-sn-glycerol 3-phosphate → CDP-1,2-ditetradecanoylglycerol + Diphosphate  (cytosol)
   Genes: B963_RS13745

15. Phosphatidylglycerol synthase (n-C14:0) (PGSA140), EC 2.7.8.5
   CDP-1,2-ditetradecanoylglycerol + Glycerol 3-phosphate → CMP + proton + Phosphatidylglycerophosphate (ditetradecanoyl, n-C14:0)  (cytosol)
   Genes: B963_RS13855

16. stearoyl-1-acylglycerol-3-phosphate O-acyltransferase (ACOAAGPAT180), EC 2.3.1.51
   1-octadecanoyl-sn-glycerol 3-phosphate + Stearoyl-CoA (n-C18:0CoA) → Coenzyme A + 1,2-dioctadecanoyl-sn-glycerol 3-phosphate  (cytosol)
   Genes: B963_RS15985

17. CDP-diacylglycerol synthetase (n-C18:0) (DASYN180), EC 2.7.7.41
   CTP + proton + 1,2-dioctadecanoyl-sn-glycerol 3-phosphate → CDP-1,2-dioctadecanoylglycerol + Diphosphate  (cytosol)
   Genes: B963_RS13745

18. Phosphatidylglycerol synthase (n-C18:0) (PGSA180), EC 2.7.8.5
   CDP-1,2-dioctadecanoylglycerol + Glycerol 3-phosphate → CMP + proton + Phosphatidylglycerophosphate (dioctadecanoyl, n-C18:0)  (cytosol)
   Genes: B963_RS13855

19. phosphatidylglycerol phosphate phosphatase (n-C18:0) (PGPP180), EC 3.1.3.27
   Water + Phosphatidylglycerophosphate (dioctadecanoyl, n-C18:0) → Phosphatidylglycerol (dioctadecanoyl, n-C18:0) + hydrogenphosphate  (cytosol)

20. stearoyl-cardiolipin synthase (CLPNS180), EC 2.7.8.-
   2 Phosphatidylglycerol (dioctadecanoyl, n-C18:0) ⇌ cardiolipin (tetraoctadecanoyl, n-C18:0) + Glycerol  (cytosol)
   Genes: B963_RS04270 or B963_RS14035

21. myristoyl-cardiolipin synthase (CLPNS140), EC 2.7.8.-
   2 Phosphatidylglycerol (ditetradecanoyl, n-C14:0) ⇌ cardiolipin (tetratetradecanoyl, n-C14:0) + Glycerol  (cytosol)
   Genes: B963_RS14035 or B963_RS04270

22. palmitoyl-cardiolipin synthase (CLPNS160), EC 2.7.8.-
   2 Phosphatidylglycerol (dihexadecanoyl, n-C16:0) ⇌ cardiolipin (tetrahexadecanoyl, n-C16:0) + Glycerol  (cytosol)
   Genes: B963_RS04270 or B963_RS14035

23. anteisopentadecanoyl-cardiolipin synthase (CLPNSAI15), EC 2.7.8.-
   2 Phosphatidylglycerol (12-methyl-tetradecanoyl, anteiso-C15) ⇌ cardiolipin (12-methyl-tetradecanoyl, anteiso-C15) + Glycerol  (cytosol)
   Genes: B963_RS14035 or B963_RS04270

24. anteisoheptadecanoyl-cardiolipin synthase (CLPNSAI17), EC 2.7.8.-
   2 Phosphatidylglycerol (14-methyl-hexadecanoyl, anteiso-C17) ⇌ cardiolipin (14-methyl-hexadecanoyl, anteiso-C17) + Glycerol  (cytosol)
   Genes: B963_RS14035 or B963_RS04270

25. isotetradecanoyl-cardiolipin synthase (CLPNSI14), EC 2.7.8.-
   2 Phosphatidylglycerol (12-methyltridecanoyl, iso-C14) ⇌ cardiolipin (12-methyl-tridecanoyl, iso-C14) + Glycerol  (cytosol)
   Genes: B963_RS14035 or B963_RS04270

26. isopentadecanoyl-cardiolipin synthase (CLPNSI15), EC 2.7.8.-
   2 Phosphatidylglycerol (13-methyltetradecanoyl, iso-C15) ⇌ cardiolipin (13-methyl-tetradecanoyl, iso-C15) + Glycerol  (cytosol)
   Genes: B963_RS14035 or B963_RS04270

27. isohexadecanoyl-cardiolipin synthase (CLPNSI16), EC 2.7.8.-
   2 Phosphatidylglycerol (14-methylpentadecanoyl, iso-C16) ⇌ cardiolipin (14-methyl-pentadecanoyl, iso-C16) + Glycerol  (cytosol)
   Genes: B963_RS04270 or B963_RS14035

28. isoheptadecanoyl-cardiolipin synthase (CLPNSI17), EC 2.7.8.-
   2 Phosphatidylglycerol (15-methyl-hexadecanoyl, iso-C17) ⇌ cardiolipin (15-methyl-hexadecanoyl, iso-C17) + Glycerol  (cytosol)
   Genes: B963_RS14035 or B963_RS04270

29. Glycerol Kinase (GLYK), EC 2.7.1.30
   ATP + Glycerol → ADP + Glycerol 3-phosphate + proton  (cytosol)
   Genes: B963_RS13935

30. glycerol-3-phosphate acyltransferase (C12:0) (G3PAT120), EC 2.3.1.15
   Dodecanoyl-ACP (n-C12:0ACP) + Glycerol 3-phosphate → 1-acyl-sn-glycerol 3-phosphate(2-) + acyl carrier protein  (cytosol)
   Genes: B963_RS13580 and B963_RS14205

31. 1-tetradecanoyl-sn-glycerol 3-phosphate O-acyltransferase (n-C12:0) (AGPAT120), EC 2.3.1.51
   1-acyl-sn-glycerol 3-phosphate(2-) + Dodecanoyl-ACP (n-C12:0ACP) → acyl carrier protein + 1,2-didodecanoyl-sn-glycerol 3-phosphate  (cytosol)
   Genes: B963_RS15985

32. CDP-diacylglycerol synthetase (n-C12:0) (DASYN120), EC 2.7.7.41
   CTP + proton + 1,2-didodecanoyl-sn-glycerol 3-phosphate → CDP-1,2-didodecanoylglycerol + Diphosphate  (cytosol)
   Genes: B963_RS13745

33. Phosphatidylglycerol synthase (n-C12:0) (PGSA120), EC 2.7.8.5
   CDP-1,2-didodecanoylglycerol + Glycerol 3-phosphate → CMP + proton + Phosphatidylglycerophosphate (didodecanoyl, n-C12:0)  (cytosol)
   Genes: B963_RS13855

34. Lysophospholipase L1 (2-acylglycerophosphotidate, n-C12:0) (LPLIPAL1A120), EC 3.1.1.5
   1-acyl-sn-glycerol 3-phosphate(2-) + Water → laurate + Glycerol 3-phosphate + proton  (cytosol)
   Genes: B963_RS13945 or B963_RS16165

35. glycerol-3-phosphate acyltransferase (C14:0) (G3PAT140), EC 2.3.1.15
   Glycerol 3-phosphate + Myristoyl-ACP (n-C14:0ACP) → 1-tetradecanoyl-sn-glycerol 3-phosphate + acyl carrier protein  (cytosol)
   Genes: B963_RS13580 and B963_RS14205

36. 1-tetradecanoyl-sn-glycerol 3-phosphate O-acyltransferase (n-C14:0) (AGPAT140), EC 2.3.1.51
   1-tetradecanoyl-sn-glycerol 3-phosphate + Myristoyl-ACP (n-C14:0ACP) → acyl carrier protein + 1,2-ditetradecanoyl-sn-glycerol 3-phosphate  (cytosol)
   Genes: B963_RS15985

37. Lysophospholipase L1 (2-acylglycerophosphotidate, n-C14:0) (LPLIPAL1A140), EC 3.1.1.5
   1-tetradecanoyl-sn-glycerol 3-phosphate + Water → Glycerol 3-phosphate + proton + tetradecanoate (n-C14:0)  (cytosol)
   Genes: B963_RS13945 or B963_RS16165

38. glycerol-3-phosphate acyltransferase (C14:1) (G3PAT141), EC 2.3.1.15
   Glycerol 3-phosphate + cis-tetradec-7-enoyl-[acyl-carrier protein] (n-C14:1) → 1-tetradec-7-enoyl-sn-glycerol 3-phosphate + acyl carrier protein  (cytosol)
   Genes: B963_RS13580 and B963_RS14205

39. 1-tetradec-7-enoyl-sn-glycerol 3-phosphate O-acyltransferase (n-C14:1) (AGPAT141), EC 2.3.1.51
   1-tetradec-7-enoyl-sn-glycerol 3-phosphate + cis-tetradec-7-enoyl-[acyl-carrier protein] (n-C14:1) → acyl carrier protein + 1,2-ditetradec-7-enoyl-sn-glycerol 3-phosphate  (cytosol)
   Genes: B963_RS15985

40. CDP-diacylglycerol synthetase (n-C14:1) (DASYN141), EC 2.7.7.41
   CTP + proton + 1,2-ditetradec-7-enoyl-sn-glycerol 3-phosphate → CDP-1,2-ditetradec-7-enoylglycerol + Diphosphate  (cytosol)
   Genes: B963_RS13745

41. Phosphatidylglycerol synthase (n-C14:1) (PGSA141), EC 2.7.8.5
   CDP-1,2-ditetradec-7-enoylglycerol + Glycerol 3-phosphate → CMP + proton + Phosphatidylglycerophosphate (ditetradec-7-enoyl, n-C14:1)  (cytosol)
   Genes: B963_RS13855

42. Lysophospholipase L1 (2-acylglycerophosphotidate, n-C14:1) (LPLIPAL1A141), EC 3.1.1.5
   1-tetradec-7-enoyl-sn-glycerol 3-phosphate + Water → Glycerol 3-phosphate + proton + tetradecenoate (n-C14:1)  (cytosol)
   Genes: B963_RS16165 or B963_RS13945

43. glycerol-3-phosphate acyltransferase (C16:0) (G3PAT160), EC 2.3.1.15
   Glycerol 3-phosphate + Palmitoyl-ACP (n-C16:0ACP) → 1-hexadecanoyl-sn-glycerol 3-phosphate + acyl carrier protein  (cytosol)
   Genes: B963_RS13580 and B963_RS14205

44. palmitoyl-1-acylglycerol-3-phosphate O-acyltransferase (ACOAAGPAT160), EC 2.3.1.51
   1-hexadecanoyl-sn-glycerol 3-phosphate + Palmitoyl-CoA (n-C16:0CoA) → Coenzyme A + 1,2-dihexadecanoyl-sn-glycerol 3-phosphate  (cytosol)
   Genes: B963_RS15985

45. CDP-diacylglycerol synthetase (n-C16:0) (DASYN160), EC 2.7.7.41
   CTP + proton + 1,2-dihexadecanoyl-sn-glycerol 3-phosphate → CDP-1,2-dihexadecanoylglycerol + Diphosphate  (cytosol)
   Genes: B963_RS13745

46. Phosphatidylglycerol synthase (n-C16:0) (PGSA160), EC 2.7.8.5
   CDP-1,2-dihexadecanoylglycerol + Glycerol 3-phosphate → CMP + proton + Phosphatidylglycerophosphate (dihexadecanoyl, n-C16:0)  (cytosol)
   Genes: B963_RS13855

47. 1-hexadecanoyl-sn-glycerol 3-phosphate O-acyltransferase (n-C16:0) (AGPAT160), EC 2.3.1.51
   1-hexadecanoyl-sn-glycerol 3-phosphate + Palmitoyl-ACP (n-C16:0ACP) → acyl carrier protein + 1,2-dihexadecanoyl-sn-glycerol 3-phosphate  (cytosol)
   Genes: B963_RS15985

48. Lysophospholipase L1 (2-acylglycerophosphotidate, n-C16:0) (LPLIPAL1A160), EC 3.1.1.5
   1-hexadecanoyl-sn-glycerol 3-phosphate + Water → Glycerol 3-phosphate + proton + Hexadecanoate (n-C16:0)  (cytosol)
   Genes: B963_RS16165 or B963_RS13945

49. glycerol-3-phosphate acyltransferase (C16:1) (G3PAT161), EC 2.3.1.15
   Glycerol 3-phosphate + cis-hexadec-9-enoyl-[acyl-carrier protein] (n-C16:1) → 1-hexadec-9-enoyl-sn-glycerol 3-phosphate + acyl carrier protein  (cytosol)
   Genes: B963_RS14205 and B963_RS13580

50. 1-hexadec-7-enoyl-sn-glycerol 3-phosphate O-acyltransferase (n-C16:1) (AGPAT161), EC 2.3.1.51
   1-hexadec-9-enoyl-sn-glycerol 3-phosphate + cis-hexadec-9-enoyl-[acyl-carrier protein] (n-C16:1) → acyl carrier protein + 1,2-dihexadec-9-enoyl-sn-glycerol 3-phosphate  (cytosol)
   Genes: B963_RS15985

51. CDP-diacylglycerol synthetase (n-C16:1) (DASYN161), EC 2.7.7.41
   CTP + proton + 1,2-dihexadec-9-enoyl-sn-glycerol 3-phosphate → CDP-1,2-dihexadec-9-enoylglycerol + Diphosphate  (cytosol)
   Genes: B963_RS13745

52. Phosphatidylglycerol synthase (n-C16:1) (PGSA161), EC 2.7.8.5
   CDP-1,2-dihexadec-9-enoylglycerol + Glycerol 3-phosphate → CMP + proton + Phosphatidylglycerophosphate (dihexadec-9-enoyl, n-C16:1)  (cytosol)
   Genes: B963_RS13855

53. Lysophospholipase L1 (2-acylglycerophosphotidate, n-C16:1) (LPLIPAL1A161), EC 3.1.1.5
   1-hexadec-9-enoyl-sn-glycerol 3-phosphate + Water → Glycerol 3-phosphate + proton + Hexadecenoate (n-C16:1)  (cytosol)
   Genes: B963_RS13945 or B963_RS16165

54. glycerol-3-phosphate acyltransferase (C18:0) (G3PAT180), EC 2.3.1.15
   Glycerol 3-phosphate + Octadecanoyl-ACP (n-C18:0ACP) → 1-octadecanoyl-sn-glycerol 3-phosphate + acyl carrier protein  (cytosol)
   Genes: B963_RS13580 and B963_RS14205

55. 1-octadecanoyl-sn-glycerol 3-phosphate O-acyltransferase (n-C18:0) (AGPAT180), EC 2.3.1.51
   1-octadecanoyl-sn-glycerol 3-phosphate + Octadecanoyl-ACP (n-C18:0ACP) → acyl carrier protein + 1,2-dioctadecanoyl-sn-glycerol 3-phosphate  (cytosol)
   Genes: B963_RS15985

56. Phosphatidate phosphatase (n-C18:0) (PAPA180), EC 3.1.3.4
   Water + 1,2-dioctadecanoyl-sn-glycerol 3-phosphate → 1,2-Diacyl-sn-glycerol (dioctadecanoyl, n-C18:0) + hydrogenphosphate  (cytosol)

57. diacylglycerol kinase (n-C18:0) (DAGK180), EC 2.7.1.107
   1,2-Diacyl-sn-glycerol (dioctadecanoyl, n-C18:0) + ATP → ADP + proton + 1,2-dioctadecanoyl-sn-glycerol 3-phosphate  (cytosol)
   Genes: B963_RS15255

58. Lysophospholipase L1 (2-acylglycerophosphotidate, n-C18:0) (LPLIPAL1A180), EC 3.1.1.5
   1-octadecanoyl-sn-glycerol 3-phosphate + Water → Glycerol 3-phosphate + proton + octadecanoate (n-C18:0)  (cytosol)
   Genes: B963_RS16165 or B963_RS13945

59. glycerol-3-phosphate acyltransferase (C18:1) (G3PAT181), EC 2.3.1.15
   Glycerol 3-phosphate + cis-octadec-11-enoyl-[acyl-carrier protein] (n-C18:1) → 1-octadec-11-enoyl-sn-glycerol 3-phosphate + acyl carrier protein  (cytosol)
   Genes: B963_RS14205 and B963_RS13580

60. 1-octadec-7-enoyl-sn-glycerol 3-phosphate O-acyltransferase (n-C18:1) (AGPAT181), EC 2.3.1.51
   1-octadec-11-enoyl-sn-glycerol 3-phosphate + cis-octadec-11-enoyl-[acyl-carrier protein] (n-C18:1) → acyl carrier protein + 1,2-dioctadec-11-enoyl-sn-glycerol 3-phosphate  (cytosol)
   Genes: B963_RS15985

61. CDP-diacylglycerol synthetase (n-C18:1) (DASYN181), EC 2.7.7.41
   CTP + proton + 1,2-dioctadec-11-enoyl-sn-glycerol 3-phosphate → CDP-1,2-dioctadec-11-enoylglycerol + Diphosphate  (cytosol)
   Genes: B963_RS13745

62. Phosphatidylglycerol synthase (n-C18:1) (PGSA181), EC 2.7.8.5
   CDP-1,2-dioctadec-11-enoylglycerol + Glycerol 3-phosphate → CMP + proton + Phosphatidylglycerophosphate (dioctadec-11-enoyl, n-C18:1)  (cytosol)
   Genes: B963_RS13855

63. Lysophospholipase L1 (2-acylglycerophosphotidate, n-C18:1) (LPLIPAL1A181), EC 3.1.1.5
   1-octadec-11-enoyl-sn-glycerol 3-phosphate + Water → Glycerol 3-phosphate + proton + octadecenoate (n-C18:1)  (cytosol)
   Genes: B963_RS13945 or B963_RS16165

64. anteisopentadecanoyl-glycerol-3-phosphate O-acyltransferase (G3PATAI15), EC 2.3.1.15
   fa4coa,Anteiso-C15:0 CoA Anteisopentadecanoyl-CoA + Glycerol 3-phosphate + proton → 1-anteisopentadecanoyl-sn-glycerol 3-phosphate (12-methyl-tetradecanoyl, anteiso-C15) + Coenzyme A  (cytosol)
   Genes: B963_RS13580 and B963_RS14205

65. anteisopentadecanoyl-1-acylglycerol-3-phosphate O-acyltransferase (ACOAAGPATAI15), EC 2.3.1.51
   1-anteisopentadecanoyl-sn-glycerol 3-phosphate (12-methyl-tetradecanoyl, anteiso-C15) + fa4coa,Anteiso-C15:0 CoA Anteisopentadecanoyl-CoA → Coenzyme A + proton + 1,2-dianteisopentadecanoyl-sn-glycerol 3-phosphate (12-methyl-tetradecanoyl, anteiso-C15)  (cytosol)
   Genes: B963_RS15985

66. anteisopentadecanoyl-phosphatidate cytidylyltransferase (DASYNAI15), EC 2.7.7.41
   CTP + proton + 1,2-dianteisopentadecanoyl-sn-glycerol 3-phosphate (12-methyl-tetradecanoyl, anteiso-C15) → CDP-1,2-dianteisopentadecanoylglycerol (12-methyl-tetradecanoyl, anteiso-C15) + Diphosphate  (cytosol)
   Genes: B963_RS13745

67. anteisopentadecanoyl-CDPdiacylglycerolsn-glycerol-3-phosphate 3-phosphatidyltransferase (PGSAAI15), EC 2.7.8.5
   CDP-1,2-dianteisopentadecanoylglycerol (12-methyl-tetradecanoyl, anteiso-C15) + Glycerol 3-phosphate → CMP + proton + Phosphatidylglycerophosphate (12-methyl-tetradecanoyl, anteiso-C15)  (cytosol)
   Genes: B963_RS13855

68. anteisoheptadecanoyl-glycerol-3-phosphate O-acyltransferase (G3PATAI17), EC 2.3.1.15
   fa12coa,Anteiso-C17:0 CoA Anteisoheptadecanoyl-CoA + Glycerol 3-phosphate → 1-anteisoheptadecanoyl-sn-glycerol 3-phosphate (14-methyl-hexadecanoyl, anteiso-C17) + Coenzyme A  (cytosol)
   Genes: B963_RS14205 and B963_RS13580

69. anteisoheptadecanoyl-1-acylglycerol-3-phosphate O-acyltransferase (ACOAAGPATAI17), EC 2.3.1.51
   1-anteisoheptadecanoyl-sn-glycerol 3-phosphate (14-methyl-hexadecanoyl, anteiso-C17) + fa12coa,Anteiso-C17:0 CoA Anteisoheptadecanoyl-CoA → Coenzyme A + 1,2-dianteisoheptadecanoyl-sn-glycerol 3-phosphate (14-methyl-hexadecanoyl, anteiso-C17)  (cytosol)
   Genes: B963_RS15985

70. anteisoheptadecanoyl-phosphatidate cytidylyltransferase (DASYNAI17), EC 2.7.7.41
   CTP + proton + 1,2-dianteisoheptadecanoyl-sn-glycerol 3-phosphate (14-methyl-hexadecanoyl, anteiso-C17) → CDP-1,2-dianteisoheptadecanoylglycerol (14-methyl-hexadecanoyl, anteiso-C17) + Diphosphate  (cytosol)
   Genes: B963_RS13745

71. anteisoheptadecanoyl-CDPdiacylglycerolsn-glycerol-3-phosphate 3-phosphatidyltransferase (PGSAAI17), EC 2.7.8.5
   CDP-1,2-dianteisoheptadecanoylglycerol (14-methyl-hexadecanoyl, anteiso-C17) + Glycerol 3-phosphate → CMP + proton + Phosphatidylglycerophosphate (14-methyl-hexadecanoyl, anteiso-C17)  (cytosol)
   Genes: B963_RS13855

72. anteisoheptadecanoyl-Phosphatidylglycerophosphate phosphohydrolase (PGPPAI17), EC 3.1.3.27
   Water + Phosphatidylglycerophosphate (14-methyl-hexadecanoyl, anteiso-C17) → Phosphatidylglycerol (14-methyl-hexadecanoyl, anteiso-C17) + hydrogenphosphate  (cytosol)

73. anteisoheptadecanoyl-CDPdiacylglycerol-serine O-phosphatidyltransferase (PSSAAI17), EC 2.7.8.8
   CDP-1,2-dianteisoheptadecanoylglycerol (14-methyl-hexadecanoyl, anteiso-C17) + L-serine → CMP + proton + Phosphatidylserine (14-methyl-hexadecanoyl, anteiso-C17)  (cytosol)

74. anteisoheptadecanoyl-phosphatidylserine decarboxylase (PSDAI17), EC 4.1.1.65
   proton + Phosphatidylserine (14-methyl-hexadecanoyl, anteiso-C17) → Carbon dioxide + Phosphatidylethanolamine (14-methyl-hexadecanoyl, anteiso-C17)  (cytosol)

75. anteisoheptadecanoyl-phosphatidic acid phosphatase (PAAI17P), EC 3.1.3.4
   Water + 1,2-dianteisoheptadecanoyl-sn-glycerol 3-phosphate (14-methyl-hexadecanoyl, anteiso-C17) → 1,2-Dianteisoheptadecanoyl-sn-glycerol + hydrogenphosphate  (cytosol)

76. anteisoheptadecanoyl-UDP-glucosyltransferase (monoglucosyl) (AIHDUDPMG)
   1,2-Dianteisoheptadecanoyl-sn-glycerol + UDPglucose ⇌ proton + Monoglucosyl-1,2 dianteisoheptadecanoylglycerol + UDP  (cytosol)
   Genes: B963_RS12075

77. anteisoheptadecanoyl-UDP-glucosyltransferase (diglucosyl) (AIHDUPDG)
   Monoglucosyl-1,2 dianteisoheptadecanoylglycerol + UDPglucose ⇌ Diglucosyl-1,2 dianteisoheptadecanoylglycerol + proton + UDP  (cytosol)
   Genes: B963_RS12075

78. anteisoheptadecanoyl-Diacylglycerol kinase (IAHDGK), EC 2.7.1.107
   1,2-Dianteisoheptadecanoyl-sn-glycerol + ATP → ADP + proton + 1,2-dianteisoheptadecanoyl-sn-glycerol 3-phosphate (14-methyl-hexadecanoyl, anteiso-C17)  (cytosol)
   Genes: B963_RS15255

79. isotetradecanoyl-glycerol-3-phosphate O-acyltransferase (G3PATI14), EC 2.3.1.15
   Glycerol 3-phosphate + proton + fa1coa,Iso-C14:0 CoA Isotetradecanoyl-CoA → 1-isotetradecanoyl-sn-glycerol 3-phosphate (12-methyl-tridecanoyl, iso-C14) + Coenzyme A  (cytosol)
   Genes: B963_RS13580 and B963_RS14205

80. isotetradecanoyl-1-acylglycerol-3-phosphate O-acyltransferase (ACOAAGPATI14), EC 2.3.1.51
   1-isotetradecanoyl-sn-glycerol 3-phosphate (12-methyl-tridecanoyl, iso-C14) + fa1coa,Iso-C14:0 CoA Isotetradecanoyl-CoA → Coenzyme A + proton + 1,2-diisotetradecanoyl-sn-glycerol 3-phosphate (12-methyl-tridecanoyl, iso-C14)  (cytosol)
   Genes: B963_RS15985

81. isotetradecanoyl-phosphatidate cytidylyltransferase (DASYNI14), EC 2.7.7.41
   CTP + proton + 1,2-diisotetradecanoyl-sn-glycerol 3-phosphate (12-methyl-tridecanoyl, iso-C14) → CDP-1,2-diisotetradecanoylglycerol (12-methyl-tridecanoyl, iso-C14) + Diphosphate  (cytosol)
   Genes: B963_RS13745

82. isotetradecanoyl-CDPdiacylglycerolsn-glycerol-3-phosphate 3-phosphatidyltransferase (PGSAI14), EC 2.7.8.5
   CDP-1,2-diisotetradecanoylglycerol (12-methyl-tridecanoyl, iso-C14) + Glycerol 3-phosphate → CMP + proton + Phosphatidylglycerophosphate (12-methyltridecanoyl, iso-C14)  (cytosol)
   Genes: B963_RS13855